One subsystem of Sphingomonas_sp_MAG_01_testmultiplegenomes (TheMEMOLab/SalmonMicrobialGenomeAtlas_SMGA), a genome-scale metabolic model of an organism or community that the file does not name: 5 reactions and 4 genes.
The model file names no subsystems; reactions are grouped by the subsystem or pathway that their identifiers have in BiGG, VMH, KEGG or MetaCyc, so a group may be only a fragment of its pathway.

1. biotin CoA ligase AMP forming, EC 6.2.1.11, 6.3.4.10, 6.3.4.11
   ATP + Biotin -> Diphosphate + Biotinyl 5 AMP  (cytosol)
   Genes: Sphingomonas_sp._MAG_01__testmultiplegenomes.RAST.CDS.2694

2. Biotinyl 5 AMP apo carboxylase ligase AMP forming, EC 6.3.4.10, 6.3.4.11, 6.3.4.15
   Biotinyl 5 AMP + Apocarboxylase (Lys residue) <-> H+ + AMP + Holocarboxylase (biotin covalent bound to Lys residue of apoC)  (cytosol)
   Genes: Sphingomonas_sp._MAG_01__testmultiplegenomes.RAST.CDS.2694

3. 6 Carboxyhexanoyl CoA L alanine C carboxyhexanoyltransferase decarboxylating, EC 2.3.1.47
   H+ + L-Alanine + Pimeloyl-CoA -> CO2 + CoA + 8-Amino-7-oxononanoate  (cytosol)
   Genes: Sphingomonas_sp._MAG_01__testmultiplegenomes.RAST.CDS.1316

4. S Adenosyl L methionine 8 amino 7 oxononanoate aminotransferase, EC 2.6.1.62
   S-Adenosyl-L-methionine + 8-Amino-7-oxononanoate <-> S-Adenosyl-4-methylthio-2-oxobutanoate + 7,8-Diaminononanoate  (cytosol)
   Genes: Sphingomonas_sp._MAG_01__testmultiplegenomes.RAST.CDS.1318

5. 7 8 Diaminononanoate carbon dioxide cyclo ligase, EC 6.3.3.3
   ATP + CO2 + 7,8-Diaminononanoate -> 3 H+ + ADP + Phosphate + Dethiobiotin  (cytosol)
   Genes: Sphingomonas_sp._MAG_01__testmultiplegenomes.RAST.CDS.1317

Genes: Sphingomonas_sp._MAG_01__testmultiplegenomes.RAST.CDS.2694, Sphingomonas_sp._MAG_01__testmultiplegenomes.RAST.CDS.1317, Sphingomonas_sp._MAG_01__testmultiplegenomes.RAST.CDS.1316, Sphingomonas_sp._MAG_01__testmultiplegenomes.RAST.CDS.1318

Subsystem: Biotin metabolism